A KEGG organism pathway
Organism: Streptomyces flavofungini (Prokaryotes > Bacteria > Actinomycetota > Streptomyces)
Projected from a reference pathway through KEGG orthologs, so not all of it need apply to this organism.

## Reaction sequence 1
Step 1: beta-D-Glucose 6-phosphate => D-Glucono-1,5-lactone 6-phosphate. beta-D-Glucose 6-phosphate + NADP+ <=> D-Glucono-1,5-lactone 6-phosphate + NADPH + H+ (R02736, EC 1.1.1.363, 1.1.1.49). Catalysed by glucose-6-phosphate 1-dehydrogenase: zwf (QUY26_30665). Alternatively: beta-D-Glucose 6-phosphate + NAD+ <=> D-Glucono-1,5-lactone 6-phosphate + NADH + H+ (R10907, EC 1.1.1.363). Catalysed by glucose-6-phosphate 1-dehydrogenase: zwf.
Step 2: D-Glucono-1,5-lactone 6-phosphate => 6-Phospho-D-gluconate. D-Glucono-1,5-lactone 6-phosphate + H2O <=> 6-Phospho-D-gluconate (R02035, EC 3.1.1.31). Catalysed by 6-phosphogluconolactonase: pgl (QUY26_30655); 6-phosphogluconolactonase: QUY26_37430.
Step 3: 6-Phospho-D-gluconate => D-Ribulose 5-phosphate. 6-Phospho-D-gluconate + NADP+ <=> D-Ribulose 5-phosphate + CO2 + NADPH + H+ (R01528, EC 1.1.1.44). Catalysed by 6-phosphogluconate dehydrogenase: gndA (QUY26_04660), gnd (QUY26_19585). Alternatively: 6-Phospho-D-gluconate + NAD+ <=> D-Ribulose 5-phosphate + CO2 + NADH + H+ (R10221, EC 1.1.1.343). Catalysed by 6-phosphogluconate dehydrogenase: gndA, gnd.
Step 4: D-Ribulose 5-phosphate <=> D-Xylulose 5-phosphate (R01529, EC 5.1.3.1). Catalysed by ribulose-phosphate 3-epimerase: rpe (QUY26_33815).
Step 5: From the product of step 3: D-Ribulose 5-phosphate <=> D-Ribose 5-phosphate. D-Ribose 5-phosphate <=> D-Ribulose 5-phosphate (R01056, EC 5.3.1.6). Catalysed by ribose 5-phosphate isomerase B: QUY26_26185.
Step 6: D-Ribose 5-phosphate + D-Xylulose 5-phosphate <=> Sedoheptulose 7-phosphate + D-Glyceraldehyde 3-phosphate. Sedoheptulose 7-phosphate + D-Glyceraldehyde 3-phosphate <=> D-Ribose 5-phosphate + D-Xylulose 5-phosphate (R01641, EC 2.2.1.1). Catalysed by transketolase: QUY26_05525, tkt (QUY26_30675).
Step 7: Sedoheptulose 7-phosphate + D-Glyceraldehyde 3-phosphate <=> D-Erythrose 4-phosphate + D-Fructose 6-phosphate (R08575, EC 2.2.1.2). Catalysed by transaldolase: tal (QUY26_30670).
Step 8: D-Erythrose 4-phosphate + D-Xylulose 5-phosphate <=> D-Fructose 6-phosphate + D-Glyceraldehyde 3-phosphate. D-Fructose 6-phosphate + D-Glyceraldehyde 3-phosphate <=> D-Erythrose 4-phosphate + D-Xylulose 5-phosphate (R01067, EC 2.2.1.1). Catalysed by transketolase: QUY26_05525, tkt.
Step 9: D-Fructose 6-phosphate <=> alpha-D-Glucose 6-phosphate. alpha-D-Glucose 6-phosphate <=> D-Fructose 6-phosphate (R13199, EC 5.3.1.9). Catalysed by glucose-6-phosphate isomerase: pgi (QUY26_30645).
Step 10: alpha-D-Glucose 6-phosphate <=> beta-D-Glucose 6-phosphate (R02739, EC 5.3.1.9). Catalysed by glucose-6-phosphate isomerase: pgi.

## Reaction sequence 2
Step 1: alpha-D-Glucose => alpha-D-Glucose 6-phosphate. ATP + alpha-D-Glucose <=> ADP + alpha-D-Glucose 6-phosphate (R01786, EC 2.7.1.2). Catalysed by glucokinase: QUY26_07340, QUY26_21810, QUY26_29485, QUY26_36030. Alternatively: Polyphosphate + alpha-D-Glucose <=> Polyphosphate + alpha-D-Glucose 6-phosphate (R02189, EC 2.7.1.63). Catalysed by polyphosphate glucokinase: QUY26_13295.
Step 2: alpha-D-Glucose 6-phosphate <=> D-Fructose 6-phosphate. Reaction R13199 (pgi), as in step 9 of reaction sequence 1.
Step 3: D-Fructose 6-phosphate => D-Fructose 1,6-bisphosphate. ATP + D-Fructose 6-phosphate <=> ADP + D-Fructose 1,6-bisphosphate (R00756, EC 2.7.1.11). Catalysed by ATP-dependent phosphofructokinase / diphosphate-dependent phosphofructokinase: QUY26_11540, QUY26_29520, QUY26_35255.
Step 4: D-Fructose 1,6-bisphosphate <=> Glycerone phosphate + D-Glyceraldehyde 3-phosphate (R01068, EC 4.1.2.13). Catalysed by fructose-bisphosphate aldolase, class II: fbaA (QUY26_18235), QUY26_21795, QUY26_37750.
Step 5: Glycerone phosphate <=> D-Glyceraldehyde 3-phosphate. D-Glyceraldehyde 3-phosphate <=> Glycerone phosphate (R01015, EC 5.3.1.1). Catalysed by triosephosphate isomerase (TIM): tpiA (QUY26_30625).
Step 6: D-Glyceraldehyde 3-phosphate <=> 3-Phospho-D-glyceroyl phosphate. D-Glyceraldehyde 3-phosphate + Orthophosphate + NAD+ <=> 3-Phospho-D-glyceroyl phosphate + NADH + H+ (R01061, EC 1.2.1.12). Catalysed by glyceraldehyde 3-phosphate dehydrogenase (phosphorylating): gap (QUY26_01330), QUY26_03535, gap (QUY26_04005), gap (QUY26_30615).
Step 7: 3-Phospho-D-glyceroyl phosphate <=> 3-Phospho-D-glycerate. ATP + 3-Phospho-D-glycerate <=> ADP + 3-Phospho-D-glyceroyl phosphate (R01512, EC 2.7.2.3). Catalysed by phosphoglycerate kinase: QUY26_30620.
Step 8: 3-Phospho-D-glycerate <=> 2-Phospho-D-glycerate. 2-Phospho-D-glycerate <=> 3-Phospho-D-glycerate (R01518, EC 5.4.2.11). Catalysed by 2,3-bisphosphoglycerate-dependent phosphoglycerate mutase: QUY26_21570.
Step 9: 2-Phospho-D-glycerate <=> Phosphoenolpyruvate. 2-Phospho-D-glycerate <=> Phosphoenolpyruvate + H2O (R00658, EC 4.2.1.11). Catalysed by enolase 1/2/3: eno (QUY26_23645), eno (QUY26_38670).
Step 10: Phosphoenolpyruvate => Pyruvate. ATP + Pyruvate <=> ADP + Phosphoenolpyruvate (R00200, EC 2.7.1.40). Catalysed by pyruvate kinase: pyk (QUY26_11555), pyk (QUY26_30170).

## Reaction sequence 3
Step 1: Acetyl-CoA + Oxaloacetate <=> Citrate. Citrate + CoA <=> Acetyl-CoA + H2O + Oxaloacetate (R00351, EC 2.3.3.1). Catalysed by citrate synthase: QUY26_09250, QUY26_09255, QUY26_22335, QUY26_25700.
Step 2: Citrate => Isocitrate. Citrate <=> cis-Aconitate + H2O (R01325, EC 4.2.1.3). Catalysed by aconitate hydratase A / 2-methylisocitrate dehydratase: acnA (QUY26_08610). Then: Isocitrate <=> cis-Aconitate + H2O (R01900, EC 4.2.1.3). Catalysed by aconitate hydratase A / 2-methylisocitrate dehydratase: acnA. Alternatively: Citrate <=> Isocitrate (R01324, EC 4.2.1.3). Catalysed by aconitate hydratase A / 2-methylisocitrate dehydratase: acnA.
Step 3: Isocitrate => 2-Oxoglutarate. Isocitrate + NADP+ <=> Oxalosuccinate + NADPH + H+ (R01899, EC 1.1.1.42). Catalysed by isocitrate dehydrogenase: QUY26_33155. Then: Oxalosuccinate <=> 2-Oxoglutarate + CO2 (R00268, EC 1.1.1.42). Catalysed by isocitrate dehydrogenase: QUY26_33155. Alternatively: Isocitrate + NADP+ <=> 2-Oxoglutarate + CO2 + NADPH + H+ (R00267, EC 1.1.1.42). Catalysed by isocitrate dehydrogenase: QUY26_33155.
Step 4: 2-Oxoglutarate + Enzyme N6-(lipoyl)lysine => [Dihydrolipoyllysine-residue succinyltransferase] S-succinyldihydrolipoyllysine. 2-Oxoglutarate + Thiamin diphosphate <=> 3-Carboxy-1-hydroxypropyl-ThPP + CO2 (R00621, EC 1.2.4.2). Catalysed by multifunctional 2-oxoglutarate metabolism enzyme: QUY26_12210. Then: 3-Carboxy-1-hydroxypropyl-ThPP + Enzyme N6-(lipoyl)lysine <=> [Dihydrolipoyllysine-residue succinyltransferase] S-succinyldihydrolipoyllysine + Thiamin diphosphate (R03316, EC 1.2.4.2). Catalysed by multifunctional 2-oxoglutarate metabolism enzyme: QUY26_12210. Alternatively: 2-Oxoglutarate + Enzyme N6-(lipoyl)lysine <=> [Dihydrolipoyllysine-residue succinyltransferase] S-succinyldihydrolipoyllysine + CO2 (R01700, EC 1.2.4.2). Catalysed by multifunctional 2-oxoglutarate metabolism enzyme: QUY26_12210.
Step 5: [Dihydrolipoyllysine-residue succinyltransferase] S-succinyldihydrolipoyllysine => Succinyl-CoA + Enzyme N6-(dihydrolipoyl)lysine. Succinyl-CoA + Enzyme N6-(dihydrolipoyl)lysine <=> CoA + [Dihydrolipoyllysine-residue succinyltransferase] S-succinyldihydrolipoyllysine (R02570, EC 2.3.1.61). Catalysed by multifunctional 2-oxoglutarate metabolism enzyme: QUY26_12210.
Step 6: Enzyme N6-(dihydrolipoyl)lysine => Enzyme N6-(lipoyl)lysine. Enzyme N6-(dihydrolipoyl)lysine + NAD+ <=> Enzyme N6-(lipoyl)lysine + NADH + H+ (R07618, EC 1.8.1.4). Catalysed by dihydrolipoyl dehydrogenase: lpdA (QUY26_29220), lpdA (QUY26_35390).
Alternative to steps 4-5: 2-Oxoglutarate <=> Succinyl-CoA. 2 Reduced ferredoxin + Succinyl-CoA + CO2 + 2 H+ <=> 2 Oxidized ferredoxin + 2-Oxoglutarate + CoA (R01197, EC 1.2.7.11, 1.2.7.3). Catalysed by 2-oxoglutarate/2-oxoacid ferredoxin oxidoreductase subunit alpha: QUY26_15710; 2-oxoglutarate/2-oxoacid ferredoxin oxidoreductase subunit beta: QUY26_15715.
Step 7: Succinyl-CoA <=> Succinate. ATP + Succinate + CoA <=> ADP + Orthophosphate + Succinyl-CoA (R00405, EC 6.2.1.5). Catalysed by succinyl-CoA synthetase alpha subunit: sucD (QUY26_06365), sucD (QUY26_14925); succinyl-CoA synthetase beta subunit: sucC (QUY26_06370), sucC (QUY26_14930).
Step 8: Succinate <=> Fumarate. Quinone + Succinate <=> Hydroquinone + Fumarate (R02164, EC 1.3.5.1). Catalysed by succinate dehydrogenase flavoprotein subunit: QUY26_04315, QUY26_13185, sdhA (QUY26_14490); succinate dehydrogenase iron-sulfur subunit: QUY26_04310, QUY26_13190, QUY26_14495; succinate dehydrogenase cytochrome b subunit: QUY26_04320, sdhC (QUY26_14480); succinate dehydrogenase membrane anchor subunit: QUY26_14485.
Step 9: Fumarate <=> (S)-Malate. (S)-Malate <=> Fumarate + H2O (R01082, EC 4.2.1.2). Catalysed by fumarate hydratase, class I: QUY26_13345; fumarate hydratase, class II: QUY26_13355.
Step 10: (S)-Malate <=> Oxaloacetate. (S)-Malate + NAD+ <=> Oxaloacetate + NADH + H+ (R00342, EC 1.1.1.37). Catalysed by malate dehydrogenase: QUY26_14855.

## Reaction sequence 4
Step 1: Acetyl-CoA + Oxaloacetate <=> Citrate. Reaction R00351 (QUY26_09250, QUY26_09255, QUY26_22335, QUY26_25700), as in step 1 of reaction sequence 3.
Step 2: Citrate => cis-Aconitate. Reaction R01325 (acnA), as in step 2 of reaction sequence 3.
Step 3: cis-Aconitate => Isocitrate. Reaction R01900 (acnA), as in step 2 of reaction sequence 3.
Step 4: Isocitrate => Glyoxylate. Isocitrate <=> Succinate + Glyoxylate (R00479, EC 4.1.3.1). Catalysed by isocitrate/methylisocitrate lyase: aceA (QUY26_39035).
Step 5: Acetyl-CoA + Glyoxylate <=> (S)-Malate. (S)-Malate + CoA <=> Acetyl-CoA + H2O + Glyoxylate (R00472, EC 2.3.3.9). Catalysed by malate synthase: aceB (QUY26_03125), aceB (QUY26_07480).
Step 6: (S)-Malate <=> Oxaloacetate. Reaction R00342 (QUY26_14855), as in step 10 of reaction sequence 3.

## Reaction sequence 5
Step 1: Glycine + Lipoylprotein <=> [Protein]-S8-aminomethyldihydrolipoyllysine + CO2 (R03425, EC 1.4.4.2). Catalysed by glycine cleavage system P protein (glycine dehydrogenase): gcvP (QUY26_34340).
Step 2: [Protein]-S8-aminomethyldihydrolipoyllysine + Tetrahydrofolate <=> Dihydrolipoylprotein + 5,10-Methylenetetrahydrofolate + Ammonia (R04125, EC 2.1.2.10). Catalysed by glycine cleavage system T protein (aminomethyltransferase): gcvT (QUY26_11145).
Step 3: Dihydrolipoylprotein => Lipoylprotein. Dihydrolipoylprotein + NAD+ <=> Lipoylprotein + NADH + H+ (R03815, EC 1.8.1.4). Catalysed by dihydrolipoyl dehydrogenase: lpdA.
Step 4: From the substrate of step 2: Glycine + Tetrahydrofolate => Ammonia + 5,10-Methylenetetrahydrofolate. Glycine + Tetrahydrofolate + NAD+ <=> 5,10-Methylenetetrahydrofolate + Ammonia + CO2 + NADH + H+ (R01221, EC 1.4.1.27). Catalysed by glycine cleavage system P protein (glycine dehydrogenase): gcvP; dihydrolipoyl dehydrogenase: lpdA; glycine cleavage system T protein (aminomethyltransferase): gcvT; glycine cleavage system H protein: gcvH (QUY26_11150).

## Reaction sequence 6
Step 1: 3-Phospho-D-glycerate => 3-Phosphonooxypyruvate. 3-Phospho-D-glycerate + NAD+ <=> 3-Phosphonooxypyruvate + NADH + H+ (R01513, EC 1.1.1.95). Catalysed by D-3-phosphoglycerate dehydrogenase / 2-oxoglutarate reductase: QUY26_03300, serA (QUY26_10895).
Step 2: 3-Phosphonooxypyruvate => O-Phospho-L-serine. O-Phospho-L-serine + 2-Oxoglutarate <=> 3-Phosphonooxypyruvate + L-Glutamate (R04173, EC 2.6.1.52). Catalysed by phosphoserine aminotransferase: serC (QUY26_22280).
Step 3: O-Phospho-L-serine => L-Serine. O-Phospho-L-serine + H2O <=> L-Serine + Orthophosphate (R00582, EC 3.1.3.3). Catalysed by phosphoserine phosphatase: QUY26_19805, serB (QUY26_31425).

## Reaction sequence 7
Step 1: Propanoyl-CoA => (S)-Methylmalonyl-CoA. ATP + Propanoyl-CoA + HCO3- <=> ADP + Orthophosphate + (S)-Methylmalonyl-CoA (R01859, EC 6.4.1.3). Catalysed by acetyl-CoA/propionyl-CoA/long-chain acyl-CoA carboxylase, biotin carboxylase, biotin carboxyl carrier protein: QUY26_14100; propionyl-CoA/long-chain acyl-CoA carboxylase carboxyl transferase subunit: QUY26_14070; acyl-CoA carboxylase epsilon subunit: QUY26_14075.
Step 2: (S)-Methylmalonyl-CoA => (R)-Methylmalonyl-CoA. (R)-Methylmalonyl-CoA <=> (S)-Methylmalonyl-CoA (R02765, EC 5.1.99.1). Catalysed by methylmalonyl-CoA/ethylmalonyl-CoA epimerase: mce (QUY26_11740).
Step 3: (R)-Methylmalonyl-CoA <=> Succinyl-CoA (R00833, EC 5.4.99.2). Catalysed by methylmalonyl-CoA mutase: scpA (QUY26_34930), mutA (QUY26_34935).

## Reaction sequence 8
Step 1: Acetyl-CoA <=> Acetyl phosphate. Acetyl-CoA + Orthophosphate <=> CoA + Acetyl phosphate (R00230, EC 2.3.1.8). Catalysed by phosphate acetyltransferase: pta (QUY26_11545).
Step 2: Acetyl phosphate <=> Acetate. ATP + Acetate <=> ADP + Acetyl phosphate (R00315, EC 2.7.2.1). Catalysed by acetate kinase: QUY26_11550.

## Reaction sequence 9 (genes listed for only part of it)
Step 1: CO2 + D-Ribulose 1,5-bisphosphate => 3-Phospho-D-glycerate. Reaction R00024. No gene is listed for this step.
Step 2: 3-Phospho-D-glycerate <=> 3-Phospho-D-glyceroyl phosphate. Reaction R01512 (QUY26_30620), as in step 7 of reaction sequence 2.
Step 3: 3-Phospho-D-glyceroyl phosphate <=> D-Glyceraldehyde 3-phosphate. Reaction R01061 (gap, QUY26_03535), as in step 6 of reaction sequence 2.
Step 4: D-Glyceraldehyde 3-phosphate <=> Glycerone phosphate. Reaction R01015 (tpiA), as in step 5 of reaction sequence 2.
Step 5: D-Glyceraldehyde 3-phosphate + Glycerone phosphate <=> D-Fructose 1,6-bisphosphate. Reaction R01068 (fbaA, QUY26_21795, QUY26_37750), as in step 4 of reaction sequence 2.
Step 6: D-Fructose 1,6-bisphosphate => D-Fructose 6-phosphate. D-Fructose 1,6-bisphosphate + H2O <=> D-Fructose 6-phosphate + Orthophosphate (R00762, EC 3.1.3.11). Catalysed by fructose-1,6-bisphosphatase II: glpX (QUY26_13330).
Step 7: D-Fructose 6-phosphate + D-Glyceraldehyde 3-phosphate <=> D-Erythrose 4-phosphate + D-Xylulose 5-phosphate. Reaction R01067 (QUY26_05525, tkt), as in step 8 of reaction sequence 1.
Step 8: D-Erythrose 4-phosphate + Glycerone phosphate => Sedoheptulose 1,7-bisphosphate. Sedoheptulose 1,7-bisphosphate <=> Glycerone phosphate + D-Erythrose 4-phosphate (R01829, EC 4.1.2.13). Catalysed by fructose-bisphosphate aldolase, class II: fbaA, QUY26_21795, QUY26_37750.
Step 9: From the product of step 7: D-Erythrose 4-phosphate + D-Fructose 6-phosphate <=> Sedoheptulose 7-phosphate + D-Glyceraldehyde 3-phosphate. Reaction R08575 (tal), as in step 7 of reaction sequence 1.
Step 10: From the product of step 8: Sedoheptulose 1,7-bisphosphate => Sedoheptulose 7-phosphate. Reaction R01845. No gene is listed for this step.
Step 11: Sedoheptulose 7-phosphate + D-Glyceraldehyde 3-phosphate <=> D-Ribose 5-phosphate + D-Xylulose 5-phosphate. Reaction R01641 (QUY26_05525, tkt), as in step 6 of reaction sequence 1.
Step 12: D-Ribose 5-phosphate <=> D-Ribulose 5-phosphate. Reaction R01056 (QUY26_26185), as in step 5 of reaction sequence 1.
Step 13: From the product of step 11: D-Xylulose 5-phosphate <=> D-Ribulose 5-phosphate. Reaction R01529 (rpe), as in step 4 of reaction sequence 1.
Step 14: D-Ribulose 5-phosphate => D-Ribulose 1,5-bisphosphate. Reaction R01523. No gene is listed for this step.

## Reaction sequence 10 (genes listed for only part of it)
Step 1: Acetyl-CoA <=> Pyruvate. 2 Reduced ferredoxin + Acetyl-CoA + CO2 + 2 H+ <=> 2 Oxidized ferredoxin + Pyruvate + CoA (R01196, EC 1.2.7.11). Catalysed by 2-oxoglutarate/2-oxoacid ferredoxin oxidoreductase subunit alpha: QUY26_15710; 2-oxoglutarate/2-oxoacid ferredoxin oxidoreductase subunit beta: QUY26_15715.
Step 2: Pyruvate => Phosphoenolpyruvate. ATP + Pyruvate + Orthophosphate <=> AMP + Phosphoenolpyruvate + Diphosphate (R00206, EC 2.7.9.1). Catalysed by pyruvate, orthophosphate dikinase: ppdK (QUY26_03850), ppdK (QUY26_26935).
Step 3: Phosphoenolpyruvate => Oxaloacetate. Orthophosphate + Oxaloacetate <=> H2O + Phosphoenolpyruvate + CO2 (R00345, EC 4.1.1.31). Catalysed by phosphoenolpyruvate carboxylase: ppc (QUY26_23470).
Step 4: Oxaloacetate <=> (S)-Malate. Reaction R00342 (QUY26_14855), as in step 10 of reaction sequence 3.
Step 5: (S)-Malate <=> Fumarate. Reaction R01082 (QUY26_13345, QUY26_13355), as in step 9 of reaction sequence 3.
Step 6: Fumarate <=> Succinate. Reaction R02164 (QUY26_04315, QUY26_13185, sdhA, QUY26_04310, QUY26_13190, QUY26_14495, QUY26_04320, sdhC, QUY26_14485), as in step 8 of reaction sequence 3.
Step 7: Succinate <=> Succinyl-CoA. Reaction R00405 (sucD, sucC), as in step 7 of reaction sequence 3.
Step 8: Succinyl-CoA <=> 2-Oxoglutarate. Reaction R01197 (QUY26_15710, QUY26_15715), as in the alternative to steps 4-5 of reaction sequence 3.
Step 9: 2-Oxoglutarate <=> Isocitrate. Reaction R00267 (QUY26_33155), as in step 3 of reaction sequence 3.
Step 10: Isocitrate => cis-Aconitate. Reaction R01900 (acnA), as in step 2 of reaction sequence 3.
Step 11: cis-Aconitate => Citrate. Reaction R01325 (acnA), as in step 2 of reaction sequence 3.
Step 12: Citrate => (3S)-Citryl-CoA. Reaction R01322. No gene is listed for this step.
Step 13: (3S)-Citryl-CoA => Oxaloacetate + Acetyl-CoA. Reaction R00354. No gene is listed for this step.

## Reaction sequence 11 (genes listed for only part of it)
Step 1: D-Ribulose 1,5-bisphosphate => 2-Phosphoglycolate + 3-Phospho-D-glycerate. Reaction R03140. No gene is listed for this step.
Step 2: 2-Phosphoglycolate => Glycolate. Reaction R01334. No gene is listed for this step.
Step 3: Glycolate + Oxygen => Glyoxylate + Hydrogen peroxide. Reaction R00475. No gene is listed for this step.
Step 4: Hydrogen peroxide => Oxygen. 2 Hydrogen peroxide <=> Oxygen + 2 H2O (R00009, EC 1.11.1.6). Catalysed by catalase: QUY26_07660, QUY26_12580, QUY26_13375, QUY26_36505.
Step 5: From the product of step 3: Glyoxylate + L-Glutamate => 2-Oxoglutarate + Glycine. Glycine + 2-Oxoglutarate <=> Glyoxylate + L-Glutamate (R00372, EC 2.6.1.44). Catalysed by alanine-glyoxylate transaminase / serine-glyoxylate transaminase / serine-pyruvate transaminase: QUY26_35745.
Alternative to step 5: Glyoxylate => Glycine. L-Alanine + Glyoxylate <=> Pyruvate + Glycine (R00369, EC 2.6.1.44). Catalysed by alanine-glyoxylate transaminase / serine-glyoxylate transaminase / serine-pyruvate transaminase: QUY26_35745.
Step 6: Glycine => L-Serine. 5,10-Methylenetetrahydrofolate + Glycine + H2O <=> Tetrahydrofolate + L-Serine (R00945, EC 2.1.2.1). Catalysed by glycine hydroxymethyltransferase: glyA (QUY26_11155), glyA (QUY26_11920), glyA (QUY26_14635).
Step 7: L-Serine + Glyoxylate <=> Hydroxypyruvate + Glycine (R00588, EC 2.6.1.45). Catalysed by alanine-glyoxylate transaminase / serine-glyoxylate transaminase / serine-pyruvate transaminase: QUY26_35745.
Step 8: Hydroxypyruvate => D-Glycerate. Reaction R01388 or R01392. No gene is listed for this step.
Step 9: D-Glycerate => 3-Phospho-D-glycerate. Reaction R01514. No gene is listed for this step.
Step 10: From the product of step 7: Glycine => Ammonia. Reaction R01221 (gcvP, lpdA, gcvT, gcvH), as in step 4 of reaction sequence 5.

## Reaction sequence 12 (genes listed for only part of it)
Step 1: D-Gluconic acid => 2-Dehydro-3-deoxy-D-gluconate. Reaction R01538. No gene is listed for this step.
Step 2: 2-Dehydro-3-deoxy-D-gluconate => 2-Dehydro-3-deoxy-6-phospho-D-gluconate. ATP + 2-Dehydro-3-deoxy-D-gluconate <=> ADP + 2-Dehydro-3-deoxy-6-phospho-D-gluconate (R01541, EC 2.7.1.45). Catalysed by 2-dehydro-3-deoxygluconokinase: QUY26_13780, QUY26_28150.
Step 3: 2-Dehydro-3-deoxy-6-phospho-D-gluconate <=> D-Glyceraldehyde 3-phosphate + Pyruvate (R05605, EC 4.1.2.14). Catalysed by 2-dehydro-3-deoxyphosphogluconate aldolase / (4S)-4-hydroxy-2-oxoglutarate aldolase: QUY26_28155, eda (QUY26_28535).
Step 4: D-Glyceraldehyde 3-phosphate <=> 3-Phospho-D-glyceroyl phosphate. Reaction R01061 (gap, QUY26_03535), as in step 6 of reaction sequence 2.
Step 5: 3-Phospho-D-glyceroyl phosphate <=> 3-Phospho-D-glycerate. Reaction R01512 (QUY26_30620), as in step 7 of reaction sequence 2.

## Further reactions
Acetyl-CoA => Malonyl-CoA. ATP + Acetyl-CoA + HCO3- <=> ADP + Orthophosphate + Malonyl-CoA (R00742, EC 6.4.1.2). Catalysed by acetyl-CoA/propionyl-CoA/long-chain acyl-CoA carboxylase, biotin carboxylase, biotin carboxyl carrier protein: QUY26_14100.
3-Hydroxypropionyl-CoA => Propenoyl-CoA. 3-Hydroxypropionyl-CoA <=> Propenoyl-CoA + H2O (R03045, EC 4.2.1.17). Catalysed by 3-hydroxyacyl-CoA dehydrogenase / enoyl-CoA hydratase / 3-hydroxybutyryl-CoA epimerase: QUY26_05905.
Crotonoyl-CoA <=> (S)-3-Hydroxybutanoyl-CoA. (S)-3-Hydroxybutanoyl-CoA <=> Crotonoyl-CoA + H2O (R03026, EC 4.2.1.17). Catalysed by 3-hydroxyacyl-CoA dehydrogenase / enoyl-CoA hydratase / 3-hydroxybutyryl-CoA epimerase: QUY26_05905.
(S)-3-Hydroxybutanoyl-CoA <=> Acetoacetyl-CoA. (S)-3-Hydroxybutanoyl-CoA + NAD+ <=> Acetoacetyl-CoA + NADH + H+ (R01975, EC 1.1.1.35). Catalysed by 3-hydroxyacyl-CoA dehydrogenase / enoyl-CoA hydratase / 3-hydroxybutyryl-CoA epimerase: QUY26_05905.
Acetoacetyl-CoA <=> Acetyl-CoA. 2 Acetyl-CoA <=> CoA + Acetoacetyl-CoA (R00238, EC 2.3.1.9). Catalysed by acetyl-CoA C-acetyltransferase: QUY26_05910, QUY26_11735, QUY26_23720, QUY26_36945.
(2S)-Ethylmalonyl-CoA <=> (2R)-Ethylmalonyl-CoA (R09979, EC 5.1.99.1). Catalysed by methylmalonyl-CoA/ethylmalonyl-CoA epimerase: mce.
(2R)-Ethylmalonyl-CoA <=> (2S)-Methylsuccinyl-CoA (R09292, EC 5.4.99.63). Catalysed by ethylmalonyl-CoA mutase: QUY26_06975.
(S)-Malate <=> Pyruvate. (S)-Malate + NAD+ <=> Pyruvate + CO2 + NADH + H+ (R00214, EC 1.1.1.38). Catalysed by malate dehydrogenase (oxaloacetate-decarboxylating): QUY26_12265, QUY26_24540.
Acetate => Acetyl-CoA. ATP + Acetate + CoA <=> AMP + Diphosphate + Acetyl-CoA (R00235, EC 6.2.1.1). Catalysed by acetyl-CoA synthetase: acsA (QUY26_03930), QUY26_07690, acs (QUY26_17615).
10-Formyltetrahydrofolate => 5,10-Methenyltetrahydrofolate. 5,10-Methenyltetrahydrofolate + H2O <=> 10-Formyltetrahydrofolate + H+ (R01655, EC 3.5.4.9). Catalysed by methylenetetrahydrofolate dehydrogenase (NADP+) / methenyltetrahydrofolate cyclohydrolase: QUY26_14890.
5,10-Methenyltetrahydrofolate => 5,10-Methylenetetrahydrofolate. 5,10-Methylenetetrahydrofolate + NADP+ <=> 5,10-Methenyltetrahydrofolate + NADPH (R01220, EC 1.5.1.5). Catalysed by methylenetetrahydrofolate dehydrogenase (NADP+) / methenyltetrahydrofolate cyclohydrolase: QUY26_14890.
5,10-Methylenetetrahydrofolate => 5-Methyltetrahydrofolate. 5-Methyltetrahydrofolate + NAD+ <=> 5,10-Methylenetetrahydrofolate + NADH + H+ (R07168, EC 1.5.1.54). Catalysed by methylenetetrahydrofolate reductase (NADH): metF (QUY26_29610).
3-Oxopropanoate => Acetyl-CoA. 3-Oxopropanoate + CoA + NAD+ <=> Acetyl-CoA + CO2 + NADH + H+ (R00705, EC 1.2.1.18, 1.2.1.27). Catalysed by malonate-semialdehyde dehydrogenase (acetylating) / methylmalonate-semialdehyde dehydrogenase: QUY26_01955, mmsA (QUY26_25750).
3-Oxopropanoate => Acetyl-CoA. 3-Oxopropanoate + CoA + NADP+ <=> Acetyl-CoA + CO2 + NADPH + H+ (R00706, EC 1.2.1.18). Catalysed by malonate-semialdehyde dehydrogenase (acetylating) / methylmalonate-semialdehyde dehydrogenase: QUY26_01955, mmsA.
O-Acetyl-L-serine + Hydrogen sulfide => L-Cysteine. O-Acetyl-L-serine + Hydrogen sulfide <=> L-Cysteine + Acetate (R00897, EC 2.5.1.47). Catalysed by cysteine synthase: QUY26_36250.
D-Ribose 5-phosphate <=> 5-Phospho-alpha-D-ribose 1-diphosphate. ATP + D-Ribose 5-phosphate <=> AMP + 5-Phospho-alpha-D-ribose 1-diphosphate (R01049, EC 2.7.6.1). Catalysed by ribose-phosphate pyrophosphokinase: QUY26_23490.
2-Oxoglutarate <=> L-Glutamate. L-Glutamate + NADP+ + H2O <=> 2-Oxoglutarate + Ammonia + NADPH + H+ (R00248, EC 1.4.1.3). Catalysed by glutamate dehydrogenase (NAD(P)+): QUY26_05665.
(Z)-But-2-ene-1,2,3-tricarboxylate <=> (2S,3R)-3-Hydroxybutane-1,2,3-tricarboxylate. (2S,3R)-3-Hydroxybutane-1,2,3-tricarboxylate <=> (Z)-But-2-ene-1,2,3-tricarboxylate + H2O (R04425, EC 4.2.1.99). Catalysed by aconitate hydratase A / 2-methylisocitrate dehydratase: acnA.
Pyruvate => Acetyl-CoA. Pyruvate + CoA + NAD+ <=> Acetyl-CoA + CO2 + NADH + H+ (R00209, EC 1.2.1.104). Catalysed by pyruvate dehydrogenase E1 component subunit alpha: pdhA (QUY26_03935); pyruvate dehydrogenase E1 component subunit beta: QUY26_03940; pyruvate dehydrogenase E1 component: aceE (QUY26_28090), aceE (QUY26_29205), QUY26_39010; dihydrolipoyl dehydrogenase: lpdA; pyruvate dehydrogenase E2 component (dihydrolipoyllysine-residue acetyltransferase): QUY26_03945, sucB (QUY26_29215).
Crotonoyl-CoA => Butanoyl-CoA. Butanoyl-CoA + NADP+ <=> Crotonoyl-CoA + NADPH + H+ (R09738, EC 1.3.1.86). Catalysed by crotonyl-CoA reductase: ccrA (QUY26_06970).
(S)-3-Hydroxybutanoyl-CoA <=> Acetoacetyl-CoA. (S)-3-Hydroxybutanoyl-CoA + NADP+ <=> Acetoacetyl-CoA + NADPH + H+ (R01976, EC 1.1.1.157). Catalysed by 3-hydroxybutyryl-CoA dehydrogenase: QUY26_03130, QUY26_06960, QUY26_11805, QUY26_19000, QUY26_32805, QUY26_37715.
2-Oxoglutarate => Succinyl-CoA. 2-Oxoglutarate + CoA + NAD+ <=> Succinyl-CoA + CO2 + NADH + H+ (R08549, EC 1.2.1.105). Catalysed by dihydrolipoyl dehydrogenase: lpdA; multifunctional 2-oxoglutarate metabolism enzyme: QUY26_12210.
alpha-D-Glucose 6-phosphate <=> beta-D-Fructose 6-phosphate (R02740, EC 5.3.1.9). Catalysed by glucose-6-phosphate isomerase: pgi.
L-Serine => Ammonia + Pyruvate. L-Serine <=> Pyruvate + Ammonia (R00220, EC 4.3.1.17, 4.3.1.19). Catalysed by L-serine dehydratase: QUY26_11160; threonine dehydratase: ilvA (QUY26_13945).
Formate => CO2. Formate + NAD+ <=> H+ + CO2 + NADH (R00519, EC 1.17.1.9). Catalysed by formate dehydrogenase subunit gamma: QUY26_32285.
D-Gluconic acid => 6-Phospho-D-gluconate. ATP + D-Gluconic acid <=> ADP + 6-Phospho-D-gluconate (R01737, EC 2.7.1.12). Catalysed by gluconokinase: QUY26_32295.
Formaldehyde => Formate. S-(Hydroxymethyl)glutathione + NAD+ <=> S-Formylglutathione + NADH + H+ (R06983, EC 1.1.1.284). Catalysed by S-(hydroxymethyl)glutathione dehydrogenase / alcohol dehydrogenase: QUY26_28500, QUY26_32150.

Name of this pathway: Carbon metabolism - Streptomyces flavofungini
KEGG pathway sfp01200
Class: Pathway map

Carbon metabolism is the most basic aspect of life. This map presents an overall view of central carbon metabolism, where the number of carbons is shown for each compound denoted by a circle, excluding a cofactor (CoA, CoM, THF, or THMPT) that is replaced by an asterisk. The map contains carbon utilization pathways of glycolysis (map00010), pentose phosphate pathway (map00030), and citrate cycle (map00020), and six known carbon fixation pathways (map00710 and map00720) as well as some pathways of methane metabolism (map00680). The six carbon fixation pathways are: (1) reductive pentose phosphate cycle (Calvin cycle) in plants and cyanobacteria that perform oxygenic photosynthesis, (2) reductive citrate cycle in photosynthetic green sulfur bacteria and some chemolithoautotrophs, (3) 3-hydroxypropionate bi-cycle in photosynthetic green nonsulfur bacteria, two variants of 4-hydroxybutyrate pathways in Crenarchaeota called (4) hydroxypropionate-hydroxybutyrate cycle and (5) dicarboxylate-hydroxybutyrate cycle, and (6) reductive acetyl-CoA pathway in methanogenic bacteria.

## Modules complete in this genome
Serine biosynthesis, glycerate-3P => serine (M00020)
Citrate cycle, first carbon oxidation, oxaloacetate => 2-oxoglutarate (M00010)
Citrate cycle, second carbon oxidation, 2-oxoglutarate => oxaloacetate (M00011)
Glyoxylate cycle (M00012)
Glycolysis, core module involving three-carbon compounds (M00002)
Pentose phosphate pathway (Pentose phosphate cycle) (M00004)
PRPP biosynthesis, ribose-5P => PRPP (M00005)
Pentose phosphate pathway, oxidative phase, glucose-6P => ribulose-5P (M00006)
Glycolysis (Embden-Meyerhof pathway), glucose => pyruvate (M00001)
Pentose phosphate pathway, non-oxidative phase, fructose-6P => ribose-5P (M00007)
Citrate cycle (TCA cycle, Krebs cycle) (M00009)
Propanoyl-CoA metabolism, propanoyl-CoA => succinyl-CoA (M00741)
Glycine cleavage system (M00621)
Phosphate acetyltransferase-acetate kinase pathway, acetyl-CoA => acetate (M00579)
CAM (Crassulacean acid metabolism), dark (M00168)
Pyruvate oxidation, pyruvate => acetyl-CoA (M00307)
